Phenylalanine metabolism in Helicobacter pylori J99
Subsystem of AGORA2 Helicobacter pylori J99, a genome-scale metabolic model of Helicobacter pylori J99, version 2.01. It holds 10 reactions and 12 genes.
Reactions are grouped by the subsystem they have in other AGORA2 strains.

1. 3-deoxy-D-arabino-heptulosonate 7-phosphate synthetase (DDPA), EC 4.1.2.15
   D-Erythrose 4-phosphate + Water + Phosphoenolpyruvate -> 2-Dehydro-3-deoxy-D-arabino-heptonate 7-phosphate + hydrogenphosphate  (cytoplasm)
   Genes: unknown gene and YH61_RS04255 and unknown gene
   MetaNetX MNXR1486

2. 3-dehydroquinate synthase (DHQS), EC 4.2.3.4
   2-Dehydro-3-deoxy-D-arabino-heptonate 7-phosphate -> 3-Dehydroquinate + hydrogenphosphate  (cytoplasm)
   Genes: YH61_RS03505 or WP_046655747.1
   MetaNetX MNXR1594

3. 3-dehydroquinate dehydratase, irreversible (DHQTi), EC 4.2.1.10
   3-Dehydroquinate -> 3-Dehydroshikimate + Water  (cytoplasm)
   Genes: YH61_RS02900 or WP_000699286.1
   MetaNetX MNXR55233

4. shikimate dehydrogenase (SHK3Dr), EC 1.1.1.25
   3-Dehydroshikimate + proton + Nicotinamide adenine dinucleotide phosphate - reduced <-> Nicotinamide adenine dinucleotide phosphate + Shikimate  (cytoplasm)
   Genes: YH61_RS06610 or WP_000769596.1
   MetaNetX MNXR55917

5. shikimate kinase (SHKK), EC 2.7.1.71
   ATP + Shikimate -> ADP + proton + Shikimate 5-phosphate  (cytoplasm)
   Genes: 85963.7.165_1.peg
   MetaNetX MNXR4842

6. 3-phosphoshikimate 1-carboxyvinyltransferase (PSCVT), EC 2.5.1.19
   Phosphoenolpyruvate + Shikimate 5-phosphate <-> 5-O-(1-Carboxyvinyl)-3-phosphoshikimate + hydrogenphosphate  (cytoplasm)
   Genes: 85963.7.1068_6.peg
   MetaNetX MNXR4464

7. chorismate synthase (CHORS), EC 4.2.3.5
   5-O-(1-Carboxyvinyl)-3-phosphoshikimate -> chorismate + hydrogenphosphate  (cytoplasm)
   Genes: 85963.7.668.peg
   MetaNetX MNXR1160

8. chorismate mutase (CHORM), EC 5.4.99.5
   chorismate -> Prephenate  (cytoplasm)
   Genes: 85963.7.307_10.peg or 85963.7.676_10_21.peg
   MetaNetX MNXR1159

9. L-arogenate:2-oxoglutarate aminotransferase (LARGNAT), EC 2.6.1.57
   L-Arogenate + Oxaloacetate <-> L-aspartate + Prephenate  (cytoplasm)
   Genes: 85963.7.676_10_21.peg
   MetaNetX MNXR8691

10. Phenylalanine Transaminase (PHETA1), EC 2.6.1.1, 2.6.1.42, 2.6.1.5, 2.6.1.57, 2.6.1.58, 2.6.1.9
   2-Oxoglutarate + L-phenylalanine <-> L-glutamate + keto-phenylpyruvate  (cytoplasm)
   Genes: 85963.7.676_10_21.peg
   Rhea 25155; KEGG R00694; MetaNetX MNXR102631

Genes: 85963.7.307_10.peg, 85963.7.676_10_21.peg, 85963.7.668.peg, YH61_RS04255, YH61_RS03505, WP_046655747.1, YH61_RS02900, WP_000699286.1, 85963.7.1068_6.peg, YH61_RS06610, WP_000769596.1, 85963.7.165_1.peg